Thiamine metabolism in Porphyromonas gingivalis A7A1-28
Subsystem of 1403338.3 (emmamglass/Bacterial_Pathogens_GENRE_Database), a genome-scale metabolic model of Porphyromonas gingivalis A7A1-28. It holds 9 reactions and 11 genes.
The model file names no subsystems; reactions are grouped by the subsystem or pathway that their identifiers have in BiGG, VMH, KEGG or MetaCyc, so a group may be only a fragment of its pathway.
Identifiers like pgi:PG_2110 are KEGG genes, often of other species, which seem to stand in for this genome's matching genes.

1. rxn02485
   Toxopyrimidine -> AIR  (cytosol)
   Genes: pgi:PG_2110

2. 1-Deoxy-D-Xylulose-5-Phosphate Synthase, EC 2.2.1.7
   Pyruvate + H+ + Glyceraldehyde3-phosphate -> 1-deoxy-D-xylulose5-phosphate + CO2  (cytosol)
   Genes: pgn:PGN_2081

3. Hydroxymethylpyrimidine Kinase (Phosphorylating), EC 2.7.1.49
   ATP + Toxopyrimidine <-> ADP + H+ + 4-Amino-5-phosphomethyl-2-methylpyrimidine  (cytosol)
   Genes: pgn:PGN_0159 or peo:AS203_08770

4. Hydroxymethylpyrimidine Phosphokinase, EC 2.7.4.7
   4-Amino-5-phosphomethyl-2-methylpyrimidine + ATP <-> 4-Amino-2-methyl-5-diphosphomethylpyrimidine + ADP  (cytosol)
   Genes: pgn:PGN_0159 or peo:AS203_08770

5. Tmp-Ppase, EC 2.5.1.3
   4-Methyl-5--2-phosphoethyl-thiazole + H+ + 4-Amino-2-methyl-5-diphosphomethylpyrimidine <-> PPi + Thiamine phosphate  (cytosol)
   Genes: pgn:PGN_0159

6. Rxnqt-4191.D, EC 3.1.3.-, 3.1.3.100, 3.1.3.2
   Thiamine phosphate + H2O -> Thiamin + Phosphate + H+  (cytosol)
   Genes: psuu:Psuf_007680 or llm:llmg_1854 or cph:Cpha266_2071 or pgi:PG_0890 or pgi:PG_1900

7. Thiamine Pyrophosphokinase, EC 2.7.6.2
   ATP + Thiamin <-> AMP + TPP + H+  (cytosol)
   Genes: pgi:PG_1897

8. Thiamin Diphosphate Phosphohydrolase, EC 3.6.1.15
   TPP + H2O <-> Phosphate + H+ + Thiamine phosphate  (cytosol)
   Genes: psuu:Psuf_007680 or cph:Cpha266_2071 or pgi:PG_1900

9. ATP:thiamin-phosphate phosphotransferase, EC 2.7.4.16
   ATP + Thiamine phosphate -> ADP + TPP  (cytosol)
   Genes: pgn:PGN_0678

Genes: psuu:Psuf_007680, llm:llmg_1854, cph:Cpha266_2071, pgi:PG_0890, pgi:PG_1900, pgi:PG_2110, pgn:PGN_2081, pgn:PGN_0159, peo:AS203_08770, pgn:PGN_0678, pgi:PG_1897